Valine, leucine and isoleucine biosynthesis in Shewanella sp.
Subsystem of Shewanella_sp__NWS_MAG_00001__testmultiplegenomes_RAST_fbamodel_SEED_model (TheMEMOLab/SalmonMicrobialGenomeAtlas_SMGA), a genome-scale metabolic model of Shewanella sp.. It holds 11 reactions and 11 genes.
The model file names no subsystems; reactions are grouped by the subsystem or pathway that their identifiers have in BiGG, VMH, KEGG or MetaCyc, so a group may be only a fragment of its pathway.

- H2O + Acetyl-CoA + 3-Methyl-2-oxobutanoate -> CoA + H+ + 2-Isopropylmalate in the cytosol_0. acetyl CoA 3 methyl 2 oxobutanoate C acetyltransferase thioester hydrolysing carboxymethyl forming (EC 2.3.3.13, 4.1.3.12), encoded by Shewanella_sp._NWS_MAG_00001__testmultiplegenomes.RAST.CDS.646.
- 2-Isopropylmalate <-> H2O + 2-Isopropylmaleate in the cytosol_0. 2-Isopropylmalate hydro-lyase (EC 4.2.1.33), encoded by Shewanella_sp._NWS_MAG_00001__testmultiplegenomes.RAST.CDS.648 or Shewanella_sp._NWS_MAG_00001__testmultiplegenomes.RAST.CDS.648.
- 3-Isopropylmalate <-> H2O + 2-Isopropylmaleate in the cytosol_0. 3-Isopropylmalate hydro-lyase (EC 4.2.1.33), encoded by Shewanella_sp._NWS_MAG_00001__testmultiplegenomes.RAST.CDS.648 or Shewanella_sp._NWS_MAG_00001__testmultiplegenomes.RAST.CDS.648.
- NADP + 2,3-Dihydroxy-3-methylvalerate <-> NADPH + H+ + (R)-3-Hydroxy-3-methyl-2-oxopentanoate in the cytosol_0. 2 3 Dihydroxy 3 methylpentanoate NADP plus oxidoreductase isomerizing (EC 1.1.1.86), encoded by Shewanella_sp._NWS_MAG_00001__testmultiplegenomes.RAST.CDS.2011.
- NAD + 3-Isopropylmalate <-> NADH + H+ + 2-isopropyl-3-oxosuccinate in the cytosol_0. 3-Isopropylmalate:NAD+ oxidoreductase (EC 1.1.1.85), encoded by Shewanella_sp._NWS_MAG_00001__testmultiplegenomes.RAST.CDS.647.
- H+ + 2-isopropyl-3-oxosuccinate -> CO2 + 4MOP in the cytosol_0. 2-Oxo-4-methyl-3-carboxypentanoate decarboxylation, encoded by unknown gene.
- H2O + NAD + L-Isoleucine <-> NADH + NH3 + H+ + 3MOP in the cytosol_0. L-Isoleucine:NAD+ oxidoreductase(deaminating) (EC 1.4.1.9), encoded by Shewanella_sp._NWS_MAG_00001__testmultiplegenomes.RAST.CDS.1994.
- 2,3-Dihydroxy-3-methylvalerate -> H2O + 3MOP in the cytosol_0. 2 3 Dihydroxy 3 methylpentanoate hydro lyase (EC 4.2.1.9), encoded by Shewanella_sp._NWS_MAG_00001__testmultiplegenomes.RAST.CDS.2015.
- NADH + CO2 + 2-Oxobutyrate <-> NAD + D-erythro-3-Methylmalate in the cytosol_0. 2R 3S 3 methylmalate NAD plus oxidoreductase (EC 1.1.1.85), encoded by Shewanella_sp._NWS_MAG_00001__testmultiplegenomes.RAST.CDS.647.
- NADP + 2,3-Dihydroxy-isovalerate <-> NADPH + H+ + 2-Oxo-3-hydroxyisovalerate in the cytosol_0. 2 3 Dihydroxy 3 methylbutanoate NADP plus oxidoreductase isomerizing (EC 1.1.1.86), encoded by Shewanella_sp._NWS_MAG_00001__testmultiplegenomes.RAST.CDS.2011.
- Pyruvate + H+ + 2-Oxobutyrate -> CO2 + 2-Aceto-2-hydroxybutanoate in the cytosol_0. pyruvate 2 oxobutanoate acetaldehydetransferase decarboxylating (EC 2.2.1.6), encoded by Shewanella_sp._NWS_MAG_00001__testmultiplegenomes.RAST.CDS.1193 or (Shewanella_sp._NWS_MAG_00001__testmultiplegenomes.RAST.CDS.1038 or Shewanella_sp._NWS_MAG_00001__testmultiplegenomes.RAST.CDS.2013) or (Shewanella_sp._NWS_MAG_00001__testmultiplegenomes.RAST.CDS.2014 or Shewanella_sp._NWS_MAG_00001__testmultiplegenomes.RAST.CDS.1037).